Trypanosoma cruzi Dm28c_GCA_003177105.1.seed (wupeng1998/PEAR): Pentose and glucuronate interconversions
Organism: Trypanosoma cruzi Dm28c
5 reactions and 6 genes.
The model file names no subsystems; reactions are grouped by the subsystem or pathway that their identifiers have in BiGG, VMH, KEGG or MetaCyc, so a group may be only a fragment of its pathway.

reaction | equation | compartment | EC | gene rule | PMID
ATP:D-ribulose 5-phosphotransferase | ATP + D-Ribulose -> ADP + H+ + D-Ribulose5-phosphate | cytosol | 2.7.1.16, 2.7.1.47 | PWV01087.1 or PWU98190.1 | -
UTP:alpha-D-glucose-1-phosphate uridylyltransferase | UTP + Glucose-1-phosphate -> PPi + UDP-glucose | cytosol | 2.7.7.9 | PWV01613.1 | -
UDP-glucose:NAD+ 6-oxidoreductase | H2O + 2 NAD + UDP-glucose <-> 2 NADH + 3 H+ + UDPglucuronate | cytosol | 1.1.1.22 | PWU89706.1 | -
ATP:L-ribulose 5-phosphotransferase | ATP + L-Ribulose -> ADP + H+ + L-ribulose-5-phosphate | cytosol | 2.7.1.16 | PWV01087.1 or PWU98190.1 | -
L-Arabitol:NADP+ 1-oxidoreductase | NADP + L-Lyxitol <-> NADPH + H+ + L-Arabinose | cytosol | 1.1.1.21 | PWU84708.1 or PWU84706.1 | -

Genes: PWU89706.1, PWV01087.1, PWU98190.1, PWV01613.1, PWU84708.1, PWU84706.1